Cardiolipin Biosynthesis CL(a-13:0/16:0/16:0/i-17:0) (SMP0234640)

Organism: Homo sapiens
Category: Metabolite Pathway / Metabolic

Summary
Cardiolipin (CL) is an important component of the inner mitochondrial membrane where it constitutes about 20% of the total lipid composition. It is essential for the optimal function of numerous enzymes that are involved in mitochondrial energy metabolism (Wikipedia). Cardiolipin biosynthesis occurs mainly in the mitochondria, but there also exists an alternative synthesis route for CDP-diacylglycerol that takes place in the endoplasmic reticulum. This second route may supplement this pathway. All membrane-localized enzymes are coloured dark green in the image. First, dihydroxyacetone phosphate (or glycerone phosphate) from glycolysis is used by the cytosolic enzyme glycerol-3-phosphate dehydrogenase [NAD(+)] to synthesize sn-glycerol 3-phosphate. Second, the mitochondrial outer membrane enzyme glycerol-3-phosphate acyltransferase esterifies an acyl-group to the sn-1 position of sn-glycerol 3-phosphate to form 1-acyl-sn-glycerol 3-phosphate (lysophosphatidic acid or LPA). Third, the enzyme 1-acyl-sn-glycerol-3-phosphate acyltransferase converts LPA into phosphatidic acid (PA or 1,2-diacyl-sn-glycerol 3-phosphate) by esterifying an acyl-group to the sn-2 position of the glycerol backbone. PA is then transferred to the inner mitochondrial membrane to continue cardiolipin synthesis. Fourth, magnesium-dependent phosphatidate cytidylyltransferase catalyzes the conversion of PA into CDP-diacylglycerol. Fifth, CDP-diacylglycerol--glycerol-3-phosphate 3-phosphatidyltransferase synthesizes phosphatidylglycerophosphate (PGP). Sixth, phosphatidylglycerophosphatase and protein-tyrosine phosphatase dephosphorylates PGP to form phosphatidylglycerol (PG). Last, cardiolipin synthase catalyzes the synthesis of cardiolipin by transferring a phosphatidyl group from a second CDP-diacylglycerol to PG. It requires a divalent metal cation cofactor.

Proteins
Glycerol-3-phosphate dehydrogenase [NAD(+)], cytoplasmic (GPD1, P21695); 1-Acyl-sn-glycerol-3-phosphate acyltransferase epsilon (AGPAT5, Q9NUQ2); Phosphatidate cytidylyltransferase 2 (CDS2, O95674); CDP-diacylglycerol--glycerol-3-phosphate 3-phosphatidyltransferase, mitochondrial (PGS1, Q32NB8); Phosphatidylglycerophosphatase and protein-tyrosine phosphatase 1 (PTPMT1, Q8WUK0); Cardiolipin synthase (CRLS1, Q9UJA2); Glycerol-3-phosphate acyltransferase

Genes in the diagram
GPAM

Metabolites
Anteisotridecanoyl-CoA; Coenzyme A; Cytidine monophosphate; Cytidine triphosphate; Dihydroxyacetone phosphate; Glycerol 3-phosphate; Hydrogen Ion; LysoPA(a-13:0/0:0); NAD; NADH; PG(16:0/16:0); Phosphate; Pyrophosphate; Water

Reactions among these elements
1. Dihydroxyacetone phosphate + NADH => Glycerol 3-phosphate + NAD; catalyst: Glycerol-3-phosphate dehydrogenase [NAD(+)], cytoplasmic (GPD1)
2. Anteisotridecanoyl-CoA + Glycerol 3-phosphate => Coenzyme A + LysoPA(a-13:0/0:0); catalyst: Glycerol-3-phosphate acyltransferase (GPAM)

References
PMID 16678169, PMID 21173190, PMID 22409430, PMID 16460752, PMID 24549054, PMID 7772607, PMID 14702039, PMID 17974005